Tyrosine metabolism in an organism or community that the file does not name
Subsystem of Ochrobactrum_A_rhizosphaerae_MAG_02_testmultiplegenomes (TheMEMOLab/SalmonMicrobialGenomeAtlas_SMGA), a genome-scale metabolic model of an organism or community that the file does not name. It holds 6 reactions and 15 genes.

- 4-fumarylacetoacetate(2-) + H2O → Acetoacetate + Fumarate + H+ in the cytosol. Fumarylacetoacetase (EC 3.7.1.2), encoded by Ochrobactrum_A_rhizosphaerae_MAG_02__testmultiplegenomes.RAST.CDS.566 or Ochrobactrum_A_rhizosphaerae_MAG_02__testmultiplegenomes.RAST.CDS.1811.
- L-Arogenate + NAD+ ⇌ CO2 + NADH + L-tyrosine in the cytosol. Arogenate dehydrogenase (NAD+), encoded by Ochrobactrum_A_rhizosphaerae_MAG_02__testmultiplegenomes.RAST.CDS.973.
- 2-Oxoglutarate + L-tyrosine ⇌ 3-(4-hydroxyphenyl)pyruvate + L-glutamate in the cytosol. Tyrosine Transaminase (EC 2.6.1.1, 2.6.1.5, 2.6.1.57), encoded by (Ochrobactrum_A_rhizosphaerae_MAG_02__testmultiplegenomes.RAST.CDS.1123 or Ochrobactrum_A_rhizosphaerae_MAG_02__testmultiplegenomes.RAST.CDS.3207 or Ochrobactrum_A_rhizosphaerae_MAG_02__testmultiplegenomes.RAST.CDS.1144 or Ochrobactrum_A_rhizosphaerae_MAG_02__testmultiplegenomes.RAST.CDS.551 or Ochrobactrum_A_rhizosphaerae_MAG_02__testmultiplegenomes.RAST.CDS.2791 or Ochrobactrum_A_rhizosphaerae_MAG_02__testmultiplegenomes.RAST.CDS.49 or Ochrobactrum_A_rhizosphaerae_MAG_02__testmultiplegenomes.RAST.CDS.282) or ((Ochrobactrum_A_rhizosphaerae_MAG_02__testmultiplegenomes.RAST.CDS.974 or Ochrobactrum_A_rhizosphaerae_MAG_02__testmultiplegenomes.RAST.CDS.2567) and (Ochrobactrum_A_rhizosphaerae_MAG_02__testmultiplegenomes.RAST.CDS.2567 or Ochrobactrum_A_rhizosphaerae_MAG_02__testmultiplegenomes.RAST.CDS.974)).
- NAD+ + Prephenate → 3-(4-hydroxyphenyl)pyruvate + CO2 + NADH in the cytosol. prephenate dehydrogenase (EC 1.3.1.12), encoded by Ochrobactrum_A_rhizosphaerae_MAG_02__testmultiplegenomes.RAST.CDS.3280 or Ochrobactrum_A_rhizosphaerae_MAG_02__testmultiplegenomes.RAST.CDS.973 or Ochrobactrum_A_rhizosphaerae_MAG_02__testmultiplegenomes.RAST.CDS.1735.
- NADP+ + Prephenate → 3-(4-hydroxyphenyl)pyruvate + CO2 + NADPH in the cytosol. PrephenateNADP+ oxidoreductase(decarboxylating) (EC 1.3.1.13), encoded by Ochrobactrum_A_rhizosphaerae_MAG_02__testmultiplegenomes.RAST.CDS.3280 or Ochrobactrum_A_rhizosphaerae_MAG_02__testmultiplegenomes.RAST.CDS.973.
- S-formylglutathionate(1-) + H2O → Formate + Reduced glutathione + H+ in the cytosol. S-Formylglutathione Hydralase, encoded by Ochrobactrum_A_rhizosphaerae_MAG_02__testmultiplegenomes.RAST.CDS.3134.

Genes: Ochrobactrum_A_rhizosphaerae_MAG_02__testmultiplegenomes.RAST.CDS.566, Ochrobactrum_A_rhizosphaerae_MAG_02__testmultiplegenomes.RAST.CDS.1811, Ochrobactrum_A_rhizosphaerae_MAG_02__testmultiplegenomes.RAST.CDS.973, Ochrobactrum_A_rhizosphaerae_MAG_02__testmultiplegenomes.RAST.CDS.3280, Ochrobactrum_A_rhizosphaerae_MAG_02__testmultiplegenomes.RAST.CDS.1735, Ochrobactrum_A_rhizosphaerae_MAG_02__testmultiplegenomes.RAST.CDS.3134, Ochrobactrum_A_rhizosphaerae_MAG_02__testmultiplegenomes.RAST.CDS.1123, Ochrobactrum_A_rhizosphaerae_MAG_02__testmultiplegenomes.RAST.CDS.3207, Ochrobactrum_A_rhizosphaerae_MAG_02__testmultiplegenomes.RAST.CDS.1144, Ochrobactrum_A_rhizosphaerae_MAG_02__testmultiplegenomes.RAST.CDS.551, Ochrobactrum_A_rhizosphaerae_MAG_02__testmultiplegenomes.RAST.CDS.2791, Ochrobactrum_A_rhizosphaerae_MAG_02__testmultiplegenomes.RAST.CDS.49, Ochrobactrum_A_rhizosphaerae_MAG_02__testmultiplegenomes.RAST.CDS.282, Ochrobactrum_A_rhizosphaerae_MAG_02__testmultiplegenomes.RAST.CDS.974, Ochrobactrum_A_rhizosphaerae_MAG_02__testmultiplegenomes.RAST.CDS.2567